inosine-5'-phosphate biosynthesis I in an organism or community that the file does not name
Subsystem of GCA_900106755.1 (dienerlab/2026_strain_course), a genome-scale metabolic model of an organism or community that the file does not name. It holds 5 reactions and 3 genes.

- Adenylosuccinate ⇌ AMP + Fumarate in the cytosol. N6-(1,2-dicarboxyethyl)AMP AMP-lyase (fumarate-forming) (EC 4.3.2.2), encoded by FNNN01000001_1_317. KEGG R01083; MetaNetX MNXR95493.
- SAICAR ⇌ H+ + Fumarate + AICAR in the cytosol. 1-(5'-Phosphoribosyl)-5-amino-4-(N-succinocarboxamide)-imidazole AMP-lyase (EC 4.3.2.2), encoded by FNNN01000001_1_317. MetaNetX MNXR95494.
- 10-Formyltetrahydrofolate + AICAR ⇌ Tetrahydrofolate + FAICAR in the cytosol. 10-Formyltetrahydrofolate:5'-phosphoribosyl-5-amino-4-imidazolecarboxamide formyltransferase (EC 2.1.2.3), encoded by FNNN01000025_1_32. KEGG R04560; MetaNetX MNXR95639.
- H2O + IMP ⇌ FAICAR in the cytosol. IMP 1,2-hydrolase (decyclizing) (EC 3.5.4.10), encoded by FNNN01000025_1_32. KEGG R01127; MetaNetX MNXR100783.
- ATP + L-Aspartate + 5'-Phosphoribosyl-4-carboxy-5-aminoimidazole → H+ + ADP + Phosphate + SAICAR in the cytosol. 1-(5-Phosphoribosyl)-5-amino-4-carboxyimidazole:L-aspartate ligase (ADP-forming) (EC 6.3.2.6), encoded by FNNN01000028_1_15. MetaNetX MNXR103158.